One subsystem of AGORA2 Klebsiella pneumoniae subsp pneumoniae 12 3578, a genome-scale metabolic model of Klebsiella pneumoniae subsp pneumoniae 12 3578, version 2.01: 19 reactions and 17 genes.
Reactions are grouped by the subsystem they have in other AGORA2 strains.

- Glyceraldehyde 3-phosphate + H+ + Pyruvate → CO2 + 1-deoxy-D-xylulose 5-phosphate in the cytoplasm. 1-deoxy-D-xylulose 5-phosphate synthase (EC 4.1.3.37), encoded by 1306950.3.593.peg.
- 1-deoxy-D-xylulose 5-phosphate + H+ + NADPH ⇌ 2-C-methyl-D-erythritol 4-phosphate + NADP+ in the cytoplasm. 1-deoxy-D-xylulose reductoisomerase, reversible (EC 1.1.1.267), encoded by J175_RS0120430 or WP_017900652.1.
- 2-C-methyl-D-erythritol 4-phosphate + CTP + H+ → 4-(cytidine 5-diphospho)-2-C-methyl-D-erythritol + Diphosphate in the cytoplasm. 2-C-methyl-D-erythritol 4-phosphate cytidylyltransferase (EC 2.7.7.60), encoded by J175_RS0105145 or WP_017899180.1.
- 4-(cytidine 5-diphospho)-2-C-methyl-D-erythritol + ATP → 2-phospho-4-(cytidine 5-diphospho)-2-C-methyl-D-erythritol + ADP + H+ in the cytoplasm. 4-(cytidine 5-diphospho)-2-C-methyl-D-erythritol kinase (EC 2.7.1.148), encoded by J175_RS0111740.
- 2-phospho-4-(cytidine 5-diphospho)-2-C-methyl-D-erythritol → 2-C-methyl-D-erythritol 2,4-cyclodiphosphate + CMP in the cytoplasm. 2-C-methyl-D-erythritol 2,4-cyclodiphosphate synthase (EC 4.6.1.12), encoded by J175_RS0105140 or WP_004181093.1.
- 2-C-methyl-D-erythritol 2,4-cyclodiphosphate + NADH → 1-hydroxy-2-methyl-2-(E)-butenyl 4-diphosphate + H2O + NAD+ in the cytoplasm. 2C-methyl-D-erythritol 2,4 cyclodiphosphate dehydratase (EC 1.17.7.1), encoded by J175_RS0117915.
- 1-hydroxy-2-methyl-2-(E)-butenyl 4-diphosphate + H+ + NADH → Dimethylallyl diphosphate + H2O + NAD+ in the cytoplasm. 1-hydroxy-2-methyl-2-(E)-butenyl 4-diphosphate reductase (dmpp) (EC 1.17.1.2), encoded by WP_002887979.1 or J175_RS0125535.
- Aspulvinone E + 2 Dimethylallyl diphosphate ⇌ Aspulvinone H + 2 Diphosphate in the cytoplasm. Dimethylallyl-diphosphate:aspulvinone-E dimethylallyltransferase, encoded by J175_RS0115005.
- 1-hydroxy-2-methyl-2-(E)-butenyl 4-diphosphate + H+ + NADPH ⇌ Dimethylallyl diphosphate + H2O + NADP+ in the cytoplasm. 4-hydroxy-3-methylbut-2-enyl diphosphate reductase (NADP), reversible (EC 1.17.1.2), encoded by WP_002887979.1 or J175_RS0125535.
- Dimethylallyl diphosphate + Leachianone G ⇌ Diphosphate + Sophoraflavanone G in the cytoplasm. dimethylallyl-diphosphate:leachianone-G 2-dimethylallyltransferase, encoded by J175_RS0119630.
- Dimethylallyl diphosphate + Naringenin ⇌ Flavaprenin + Diphosphate in the cytoplasm. dimethylallyl-diphosphate:naringenin 8-dimethylallyltransferase, encoded by WP_004203673.1 or J175_RS0111350.
- 1-hydroxy-2-methyl-2-(E)-butenyl 4-diphosphate + H+ + NADH → H2O + Isopentenyl diphosphate + NAD+ in the cytoplasm. 1-hydroxy-2-methyl-2-(E)-butenyl 4-diphosphate reductase (ipdp) (EC 1.17.1.2), encoded by WP_002887979.1 or J175_RS0125535.
- 2-trans,6-trans,10-trans-geranylgeranyl diphosphate(3-) + Isopentenyl diphosphate → all-trans-Pentaprenyl diphosphate + Diphosphate in the cytoplasm. geranylgeranyltranstransferase (EC 2.5.1.81), encoded by J175_RS0112555.
- Isopentenyl diphosphate + all-trans-Pentaprenyl diphosphate → all-trans-Hexaprenyl diphosphate + Diphosphate in the cytoplasm. trans-pentaprenyltranstransferase (EC 2.5.1.90), encoded by J175_RS0112555.
- all-trans-Hexaprenyl diphosphate + Isopentenyl diphosphate → all-trans-Heptaprenyl diphosphate + Diphosphate in the cytoplasm. trans-hexaprenyltranstransferase (EC 2.5.1.30), encoded by J175_RS0112555.
- all-trans-Heptaprenyl diphosphate + Isopentenyl diphosphate → all-trans-Octaprenyl diphosphate + Diphosphate in the cytoplasm. all-trans-Heptaprenyltransferase (EC 2.5.1.90), encoded by J175_RS0112555.
- 1-hydroxy-2-methyl-2-(E)-butenyl 4-diphosphate + H+ + NADPH → H2O + Isopentenyl diphosphate + NADP+ in the cytoplasm. isopentenyl-diphosphateNAD(P)+ oxidoreductase (EC 1.17.1.2), encoded by WP_002887979.1 or J175_RS0125535.
- H2O + O2 + Prenyl-L-cysteine → L-cysteine + Hydrogen peroxide + Prenal in the cytoplasm. S-prenyl-L-cysteine:oxygen oxidoreductase, encoded by WP_004206486.1.
- 4-hydroxybenzoate + all-trans-Nonaprenyl diphosphate; solanesyl diphosphate ⇌ Nonaprenyl-4-hydroxybenzoate + Diphosphate in the cytoplasm. solanesyl-diphosphate:4-hydroxybenzoate nonaprenyltransferase, encoded by J175_RS0115005.

Genes: J175_RS0111740, J175_RS0115005, WP_002887979.1, J175_RS0125535, J175_RS0120430, WP_017900652.1, 1306950.3.593.peg, J175_RS0112555, J175_RS0119630, J175_RS0117915, J175_RS0105140, WP_004181093.1, J175_RS0105145, WP_017899180.1, WP_004203673.1, J175_RS0111350, WP_004206486.1

Subsystem: Terpenoid backbone biosynthesis